One subsystem of G177_gf (liaochen1988/Deep_learning_metabolomics_Sergei), a genome-scale metabolic model of an organism or community that the file does not name: 6 reactions and 7 genes.
The model file names no subsystems; reactions are grouped by the subsystem or pathway that their identifiers have in BiGG, VMH, KEGG or MetaCyc, so a group may be only a fragment of its pathway.

1. Isobutyryl-CoA mutase, EC 5.4.99.13
   Butanoyl-CoA <=> Isobutyryl-CoA  (cytosol)
   Rhea 13141, 13142; KEGG R01181; MetaNetX MNXR100777

2. Inositol 2-dehydrogenase, EC 1.1.1.18
   Myo-Inositol + NAD+ => 2-Inosose + H+ + NADH  (cytosol)
   Genes: PFFPKHCH_00668 or PFFPKHCH_01459
   Rhea 16949, 16950; KEGG R01183; MetaNetX MNXR100842

3. 3-oxoacid CoA-transferase (Succinyl-CoA: acetoacetate), EC 2.8.3.5
   Acetoacetate + Succinyl-CoA <=> Acetoacetyl-CoA + Succinate  (cytosol)
   Genes: PFFPKHCH_01073
   Rhea 25480, 25481; KEGG R00410; MetaNetX MNXR102148

4. Fumarate reductase / succinate dehydrogenase (irreversible) (periplasmic, membrane potential dissipating)
   2 H+ [periplasm] + Menaquinone 8 [cytosol] + Succinate [cytosol] => Fumarate [cytosol] + 2 H+ [cytosol] + Menaquinol 8 [cytosol]
   Genes: PFFPKHCH_00595 and PFFPKHCH_00596 and PFFPKHCH_00597
   MetaNetX MNXR99638

5. Pyruvate,phosphate dikinase., EC 2.7.9.1
   ATP + Phosphate + Pyruvate => AMP + H+ + Phosphoenolpyruvate + Diphosphate  (cytosol)
   Genes: PFFPKHCH_00388
   Rhea 10756, 10757; KEGG R00206; MetaNetX MNXR103107

6. Oxidative decarboxylation of acetolacate chemical
   (S)-2-Acetolactate + H+ + 0.5 O2 <=> Diacetyl + CO2 + H2O  (cytosol)

Genes: PFFPKHCH_00595, PFFPKHCH_00596, PFFPKHCH_00597, PFFPKHCH_00668, PFFPKHCH_01459, PFFPKHCH_01073, PFFPKHCH_00388

Subsystem: Central Metabolism